Nicotinate and nicotinamide metabolism in Homo sapiens
Subsystem of batch_ecHMR2 (SysBioChalmers/EnzymeConstrained_humanModels), a genome-scale metabolic model of Homo sapiens. It holds 22 reactions and 41 genes.

- isocitrate + NADP+ => AKG + CO2 + H+ + NADPH in the peroxisome. HMR_0712, encoded by IDH1 or IDH2.
- ATP + H+ + nicotinamide D-ribonucleotide => NAD+ + PPi in the mitochondria. HMR_4267, encoded by NMNAT2 or NMNAT3 or NMNAT1.
- ATP + NAD+ => ADP + NADP+ in the mitochondria. HMR_4268, encoded by NADK or NADK2.
- ATP + NAD+ => ADP + NADP+ in the cytosol. HMR_4269, encoded by NADK or NADK2.
- H2O + NADP+ => NAD+ + Pi in the cytosol. HMR_4270, encoded by ACP3 [ACPP] or ACP5 or ACP4 or ACP1 or PXYLP1 or ACP6 or ACP7 or LOC101060704.
- ATP + NAD+ => ADP + NADP+ in the nucleus. HMR_4279, encoded by NADK or NADK2.
- H2O + NAD+ => ADP-ribose + H+ + nicotinamide in the extracellular. HMR_7142, encoded by CD38 or BST1.
- H2O + NAD+ => ADP-ribose + H+ + nicotinamide in the cytosol. HMR_7143, encoded by CD38 or BST1.
- [protein]-L-arginine + NAD+ => [protein]-omega-N-(ADP-D-ribosyl)-L-arginine + H+ + nicotinamide in the cytosol. HMR_7623, encoded by SIRT6 or ART4 or ART1 or ART3 or ART5.
- [protein]-L-arginine + NAD+ => N(omega)-(ADP-D-ribosyl)-L-arginine + nicotinamide in the cytosol. HMR_7625, encoded by SIRT6 or ART4 or ART1 or ART3 or ART5.
- H2O + NADP+ => ADP-ribose-2-phosphate + H+ + nicotinamide in the cytosol. HMR_7627, encoded by CD38 or BST1.
- H2O + NADP+ => ADP-ribose-2-phosphate + H+ + nicotinamide in the extracellular. HMR_8788, encoded by CD38 or BST1.
- 2 ferricytochrome B5 + H+ + NADH => 2 ferrocytochrome B5 + NAD+ in the cytosol. HMR_3992, encoded by CYB5R4 or CYB5R3 or CYB5R1 or CYB5R2 or CYB5R5 [CYB5RL].
- 2 ferrocytochrome B5 + NAD+ => 2 ferricytochrome B5 + H+ + NADH in the cytosol. (reversible), encoded by CYB5R4 or CYB5R3 or CYB5R1 or CYB5R2 or CYB5R5 [CYB5RL].
- H2O + nicotinate ribonucleotide => nicotinate D-ribonucleoside + Pi in the cytosol. HMR_4252, encoded by ACP3 [ACPP] or NT5C2 or NT5C1A or NT5C3A or NT5C or NT5E or NT5C3B or RBAK or NT5C1B or NT5M.
- ATP + nicotinate D-ribonucleoside => ADP + nicotinate ribonucleotide in the cytosol. HMR_4253, no gene assigned.
- ATP + nicotinate ribonucleotide => deamido-NAD + PPi in the cytosol. HMR_4257, encoded by NMNAT2 or NMNAT3 or NMNAT1.
- deamido-NAD + H2O => AMP + nicotinate ribonucleotide in the cytosol. HMR_4255, encoded by NUDT12 or ENPP3 or ENPP1.
- deamido-NAD + PPi => ATP + nicotinate ribonucleotide in the cytosol. (reversible), encoded by NMNAT2 or NMNAT3 or NMNAT1.
- H+ + H2O + nicotinamide D-ribonucleotide => NH3 + nicotinate ribonucleotide in the cytosol. HMR_4259, no gene assigned.
- H+ + H2O + nicotinamide D-ribonucleotide => nicotinamide ribonucleoside + Pi in the cytosol. HMR_4264, encoded by ACP3 [ACPP] or NT5C2 or NT5C1A or NT5C3A or NT5C or NT5E or NT5C3B or NT5C1B or NT5M.
- ATP + nicotinamide ribonucleoside => ADP + H+ + nicotinamide D-ribonucleotide in the cytosol. HMR_4265, encoded by NMRK2 or NMRK1.